# De Novo Triacylglycerol Biosynthesis TG(18:2(9Z,12Z)/20:3(5Z,8Z,11Z)/22:4(7Z,10Z,13Z,16Z)) (SMP0075514, PW076530)

Organism: Bos taurus
Category: Metabolic

## Description
A triglyceride (TG, triacylglycerol, TAG, or triacylglyceride) is an ester derived from glycerol and three fatty acids. Triglycerides are the main constituents of body fat in humans and other animals, as well as vegetable fat. They are also present in the blood to enable the bidirectional transference of adipose fat and blood glucose from the liver, and are a major component of human skin oils (Wikipedia). De novo biosynthesis of triglycerides is also known as the phosphatidic acid pathway, and it is mainly associated with the liver and adipose tissue. All membrane-localized enzymes are coloured dark green in the image. First, dihydroxyacetone phosphate (or glycerone phosphate) from glycolysis is used by the cytosolic enzyme glycerol-3-phosphate dehydrogenase [NAD(+)] to synthesize sn-glycerol 3-phosphate. Second, the mitochondrial outer membrane enzyme glycerol-3-phosphate acyltransferase esterifies an acyl-group to the sn-1 position of sn-glycerol 3-phosphate to form 1-acyl-sn-glycerol 3-phosphate (lysophosphatidic acid or LPA). The next three steps are localized to the endoplasmic reticulum membrane. The enzyme 1-acyl-sn-glycerol-3-phosphate acyltransferase converts LPA into phosphatidic acid (1,2-diacyl-sn-glycerol 3-phosphate) by esterifying an acyl-group to the sn-2 position of the glycerol backbone. Next, magnesium-dependent phosphatidate phosphatase catalyzes the conversion of phosphatidic acid into diacylglycerol. Last, the enzyme diacylglycerol O-acyltransferase synthesizes triacylglycerol from diacylglycerol and a fatty acyl-CoA.

## Steps
1. NADH + Dihydroxyacetone phosphate + Hydrogen Ion => NAD + Glycerol 3-phosphate; enzyme: Glycerol-3-phosphate dehydrogenase [NAD(+)], cytoplasmic (GPD1)
2. Linoleoyl-CoA + Glycerol 3-phosphate => Coenzyme A + LPA(18:2(9Z,12Z)/0:0); enzyme: Dihydroxyacetone phosphate acyltransferase (GNPAT)
3. Transport: LPA(18:2(9Z,12Z)/0:0) [Mitochondrial Outer Membrane] => LPA(18:2(9Z,12Z)/0:0) [Endoplasmic Reticulum Membrane]
4. LPA(18:2(9Z,12Z)/0:0) + Meadoyl-CoA => Coenzyme A + PA(18:2(9Z,12Z)/20:3(5Z,8Z,11Z)); enzyme: 1-acyl-sn-glycerol-3-phosphate acyltransferase alpha (AGPAT1)
5. Water + PA(18:2(9Z,12Z)/20:3(5Z,8Z,11Z)) => Phosphate + DG(18:2(9Z,12Z)/20:3(5Z,8Z,11Z)/0:0); enzyme: Lipin 1 (LPIN1)
6. DG(18:2(9Z,12Z)/20:3(5Z,8Z,11Z)/0:0) + Adrenoyl-CoA => Coenzyme A + TG(18:2(9Z,12Z)/20:3(5Z,8Z,11Z)/22:4(7Z,10Z,13Z,16Z)); enzyme: Diacylglycerol O-acyltransferase 1 (DGAT1)

## Linked pathways
Glycolysis via Dihydroxyacetone phosphate

## Proteins
Glycerol-3-phosphate dehydrogenase [NAD(+)], cytoplasmic (GPD1, Q5EA88); Dihydroxyacetone phosphate acyltransferase (GNPAT, A4IF87); Lipin 1 (LPIN1, E1BPE8); Diacylglycerol O-acyltransferase 1 (DGAT1, Q8MK44); 1-acyl-sn-glycerol-3-phosphate acyltransferase alpha (AGPAT1, Q95JH2)

## Metabolites
Adrenoyl-CoA; Coenzyme A; DG(18:2(9Z,12Z)/20:3(5Z,8Z,11Z)/0:0); Dihydroxyacetone phosphate; Glycerol 3-phosphate; Hydrogen Ion; LPA(18:2(9Z,12Z)/0:0); Linoleoyl-CoA; Meadoyl-CoA; NAD; NADH; PA(18:2(9Z,12Z)/20:3(5Z,8Z,11Z)); Phosphate; TG(18:2(9Z,12Z)/20:3(5Z,8Z,11Z)/22:4(7Z,10Z,13Z,16Z)); Water